Lipopolysaccharide biosynthesis in Francisella tularensis subsp. holarctica (strain FTNF002-00 / FTA)
Subsystem of Path2Models BMID000000141737, a genome-scale metabolic model of Francisella tularensis subsp. holarctica (strain FTNF002-00 / FTA). It holds 12 reactions and 12 genes.
The model assigns no subsystems; reactions are grouped by the KEGG pathway of their KEGG reaction, so a group may be only a fragment of its pathway. Arrows are two-way because the pipeline did not curate directions.

reaction | equation | compartment | EC | gene rule | PMID
R05146 | (KDO)2-(lauroyl)-lipid IVA + holo-[acyl-carrier protein] <-> a dodecanoyl-[acp] + (KDO)2-lipid IVA | intracellular | 2.3.1.- | FTA_0193 or FTA_0194 | -
CMP-3-deoxy-D-manno-oct-2-ulosonate:(KDO)-lipid IVA 3-deoxy-D-manno-oct-2-ulosonate transferase | H(+) + CMP + (KDO)2-lipid IVA <-> (KDO)-lipid IVA + CMP-3-deoxy-D-manno-octulosonate | intracellular | 2.4.99.13 | FTA_0580 | -
CTP:3-deoxy-D-manno-octulosonate cytidylyltransferase | H(+) + diphosphate(3-) + CMP-3-deoxy-D-manno-octulosonate <-> CTP(3-) + 3-deoxy-D-manno-octulosonate | intracellular | 2.7.7.38 | FTA_1486 | -
3-Deoxy-D-manno-octulosonate-8-phosphate 8-phosphohydrolase | phosphate + 3-deoxy-D-manno-octulosonate <-> 8-phosphonato-3-deoxy-D-manno-oct-2-ulosonate(3-) + H2O | intracellular | 3.1.3.45 | FTA_1121 | -
phosphoenolpyruvate:D-arabinose-5-phosphate C-(1-carboxyvinyl)transferase (phosphate-hydrolysing, 2-carboxy-2-oxoethyl-forming) | D-arabinose 5-phosphate + H2O + phosphoenolpyruvate <-> 8-phosphonato-3-deoxy-D-manno-oct-2-ulosonate(3-) + phosphate | intracellular | 2.5.1.55, 4.1.2.16 | FTA_1619 | -
CMP-3-deoxy-D-manno-oct-2-ulosonate:lipid IVA 3-deoxy-D-manno-oct-2-ulosonate transferase | H(+) + (KDO)-lipid IVA + CMP <-> lipid IVA(4-) + CMP-3-deoxy-D-manno-octulosonate | intracellular | 2.4.99.12 | FTA_0580 | -
ATP:2,3,2',3'-tetrakis(3-hydroxytetradecanoyl)-D-glucosaminyl-beta-D-1,6-glucosaminyl-alpha-phosphate 4-O'-phosphotransferase | H(+) + lipid IVA(4-) + ADP <-> lipid A disaccharide + ATP | intracellular | 2.7.1.130 | FTA_1764 | -
UDP-2,3-bis(3-hydroxytetradecanoyl)glucosamine:2,3-bis-(3-hydroxytetradecanoyl)-alpha-D-glucosaminyl-1-phosphate 2,3-bis(3-hydroxytetradecanoyl)-glucosaminyltransferase | H(+) + lipid A disaccharide + UDP <-> UDP-2,3-bis(3-hydroxytetradecanoyl)-D-glucosamine(2-) + lipid X(2-) | intracellular | 2.4.1.182 | FTA_0573 | -
UDP-2,3-bis[(3R)-3-hydroxymyristoyl]-alpha-D-glucosamine 2,3-bis[(3R)-3-hydroxymyristoyl]-beta-D-glucosaminyl 1-phosphate phosphohydrolase | 2 H(+) + lipid X(2-) + UMP(2-) <-> UDP-2,3-bis(3-hydroxytetradecanoyl)-D-glucosamine(2-) + H2O | intracellular | 3.6.1.54 | FTA_0534 | -
(3R)-3-hydroxymyristoyl-[acyl-carrier protein]:UDP-3-O-[(3R)-3-hydroxymyristoyl]-alpha-D-glucosamine N-acetyltransferase | UDP-2,3-bis(3-hydroxytetradecanoyl)-D-glucosamine(2-) + holo-[acyl-carrier protein] <-> (3R)-3-Hydroxytetradecanoyl-[acyl-carrier protein] + UDP-3-O-[(3R)-3-hydroxytetradecanoyl]-D-glucosamine(1-) | intracellular | 2.3.1.191 | FTA_0570 | -
(R)-3-Hydroxytetradecanoly-[acyl-carrier-protein]:UDP-N-acetyl-glucosamine 3-O-(3-hydroxytetradecanoyl)transferase | UDP-3-O-[(3R)-3-hydroxytetradecanoyl]-N-acetyl-alpha-D-glucosamine + holo-[acyl-carrier protein] <-> (3R)-3-Hydroxytetradecanoyl-[acyl-carrier protein] + UDP-N-acetyl-alpha-D-glucosamine(2-) | intracellular | 2.3.1.129 | FTA_0572 | -
UDP-3-O-[(3R)-3-hydroxymyristoyl]-N-acetylglucosamine amidohydrolase | H2O + UDP-3-O-[(3R)-3-hydroxytetradecanoyl]-N-acetyl-alpha-D-glucosamine <-> UDP-3-O-[(3R)-3-hydroxytetradecanoyl]-D-glucosamine(1-) + acetate | intracellular | 3.5.1.108 | FTA_2013 | -

Genes: FTA_1486, FTA_1121, FTA_1764, FTA_0573, FTA_0193, FTA_0194, FTA_0580, FTA_0534, FTA_1619, FTA_0570, FTA_2013, FTA_0572